Biosynthesis of vancomycin group antibiotics in Crinalium epipsammum PCC 9333
Subsystem of Path2Models BMID000000142167, a genome-scale metabolic model of Crinalium epipsammum PCC 9333. It holds 1 reaction and 2 genes.
The model assigns no subsystems; reactions are grouped by the KEGG pathway of their KEGG reaction, so a group may be only a fragment of its pathway. Arrows are two-way because the pipeline did not curate directions.

1. dTDPglucose 4,6-hydro-lyase, EC 4.2.1.46
   H2O + dTDP-4-dehydro-6-deoxy-alpha-D-glucose ⇌ dTDP-alpha-D-glucose  (intracellular)
   Genes: Cri9333_0989 or Cri9333_3969
   KEGG R06513

Genes: Cri9333_0989, Cri9333_3969